Pathway: Nucleotide metabolism - Salinarchaeum sp. IM2453
KEGG pathway saim01232
Organism: Salinarchaeum sp. IM2453 (Prokaryotes > Archaea > Methanobacteriota > Salinarchaeum)
Genes are placed on KEGG's reference pathway by orthology. The organism may not use every step.
Class: Pathway map

[Pyrimidine ribonucleotide biosynthesis, UMP => UDP/UTP,CDP/CTP (module M00052, complete in this genome)]
(1) UMP <=> UDP. ATP + UMP <=> ADP + UDP (R00158, EC 2.7.4.22). Catalysed by uridylate kinase: pyrH (K0C01_03725).
(2) UDP <=> UTP. ATP + UDP <=> ADP + UTP (R00156, EC 2.7.4.6). Catalysed by nucleoside-diphosphate kinase: ndk (K0C01_01530).
(3) UTP => CTP. ATP + UTP + Ammonia <=> ADP + Orthophosphate + CTP (R00571, EC 6.3.4.2). Catalysed by CTP synthase: pyrG (K0C01_06340). Alternatively: ATP + UTP + L-Glutamine + H2O <=> ADP + Orthophosphate + CTP + L-Glutamate (R00573, EC 6.3.4.2). Catalysed by CTP synthase: pyrG.
(4) CTP <=> CDP. ATP + CDP <=> ADP + CTP (R00570, EC 2.7.4.6). Catalysed by nucleoside-diphosphate kinase: ndk.

[Adenine ribonucleotide biosynthesis, IMP => ADP,ATP (module M00049, complete in this genome)]
(1) IMP => N6-(1,2-Dicarboxyethyl)-AMP. GTP + IMP + L-Aspartate <=> GDP + Orthophosphate + N6-(1,2-Dicarboxyethyl)-AMP (R01135, EC 6.3.4.4). Catalysed by adenylosuccinate synthase: K0C01_08475.
(2) N6-(1,2-Dicarboxyethyl)-AMP => AMP. N6-(1,2-Dicarboxyethyl)-AMP <=> Fumarate + AMP (R01083, EC 4.3.2.2). Catalysed by adenylosuccinate lyase: purB (K0C01_01745).
(3) AMP <=> ADP. ATP + AMP <=> 2 ADP (R00127, EC 2.7.4.3). Catalysed by adenylate kinase: K0C01_06730; adenylate kinase: K0C01_00605.
(4) ADP <=> ATP. ATP + NDP <=> ADP + Nucleoside triphosphate (R00331, EC 2.7.4.6). Catalysed by nucleoside-diphosphate kinase: ndk.

[Deoxyribonucleotide biosynthesis, ADP/GDP/CDP/UDP => dATP/dGTP/dCTP/dUTP (module M00053, partly present)]
(1) ADP => dADP. dADP + Thioredoxin disulfide + H2O <=> Thioredoxin + ADP (R02017, EC 1.17.4.1). Catalysed by ribonucleoside-diphosphate reductase alpha chain: K0C01_06290.
(2) dADP <=> dATP. ATP + dADP <=> ADP + dATP (R01137, EC 2.7.4.6). Catalysed by nucleoside-diphosphate kinase: ndk.
(3) New starting compound: GDP => dGDP. dGDP + Thioredoxin disulfide + H2O <=> GDP + Thioredoxin (R02019, EC 1.17.4.1). Catalysed by ribonucleoside-diphosphate reductase alpha chain: K0C01_06290.
(4) dGDP <=> dGTP. ATP + dGDP <=> ADP + dGTP (R01857, EC 2.7.4.6). Catalysed by nucleoside-diphosphate kinase: ndk.
(5) New starting compound: CDP => dCDP. dCDP + Thioredoxin disulfide + H2O <=> Thioredoxin + CDP (R02024, EC 1.17.4.1). Catalysed by ribonucleoside-diphosphate reductase alpha chain: K0C01_06290.
(6) dCDP <=> dCTP. ATP + dCDP <=> ADP + dCTP (R02326, EC 2.7.4.6). Catalysed by nucleoside-diphosphate kinase: ndk.
(7) New starting compound: UDP <=> dUDP. dUDP + Thioredoxin disulfide + H2O <=> Thioredoxin + UDP (R02018, EC 1.17.4.1). Catalysed by ribonucleoside-diphosphate reductase alpha chain: K0C01_06290.
(8) dUDP <=> dUTP. ATP + dUDP <=> ADP + dUTP (R02331, EC 2.7.4.6). Catalysed by nucleoside-diphosphate kinase: ndk.

[Pyrimidine deoxyribonucleotide biosynthesis, UDP => dTTP (module M00938, partly present)]
(1) UDP <=> dUDP. Reaction R02018 (K0C01_06290), as in step 7 of module M00053.
(2) dUDP <=> dUTP. Reaction R02331 (ndk), as in step 8 of module M00053.
(3) dUTP => dUMP. dUTP + H2O <=> dUMP + Diphosphate (R02100, EC 3.6.1.23). Catalysed by dUTP diphosphatase: K0C01_10220.
(4) dUMP => dTMP. dUMP + 5,10-Methylenetetrahydrofolate <=> Dihydrofolate + dTMP (R02101, EC 2.1.1.45). Catalysed by thymidylate synthase: thyA (K0C01_06875).
(5) dTMP => dTDP. ATP + dTMP <=> ADP + dTDP (R02094, EC 2.7.4.9). Catalysed by dTMP kinase: K0C01_02915, tmk (K0C01_04240).
(6) dTDP <=> dTTP. ATP + dTDP <=> ADP + dTTP (R02093, EC 2.7.4.6). Catalysed by nucleoside-diphosphate kinase: ndk.

[Guanine ribonucleotide biosynthesis, IMP => GDP,GTP (module M00050, partly present)]
(1) IMP => Xanthosine 5'-phosphate. IMP + NAD+ + H2O <=> Xanthosine 5'-phosphate + NADH + H+ (R01130, EC 1.1.1.205). Catalysed by IMP dehydrogenase: guaB (K0C01_03310).
(2) Xanthosine 5'-phosphate => GMP. ATP + Xanthosine 5'-phosphate + Ammonia <=> AMP + Diphosphate + GMP (R01230, EC 6.3.5.2). Catalysed by GMP synthase (glutamine-hydrolysing): K0C01_01730, K0C01_05640, guaA (K0C01_06345). Alternatively: ATP + Xanthosine 5'-phosphate + L-Glutamine + H2O <=> AMP + Diphosphate + GMP + L-Glutamate (R01231, EC 6.3.5.2). Catalysed by GMP synthase (glutamine-hydrolysing): K0C01_01730, K0C01_05640, guaA.
(3) GMP <=> GDP. Reaction R00332. No gene is listed for this step.
(4) GDP <=> GTP. ATP + GDP <=> ADP + GTP (R00330, EC 2.7.4.6). Catalysed by nucleoside-diphosphate kinase: ndk.

[Further reactions]
IMP => Inosine. IMP + H2O <=> Inosine + Orthophosphate (R01126, EC 3.1.3.5). Catalysed by 5'/3'-nucleotidase: surE (K0C01_12550).
AMP => Adenosine. AMP + H2O <=> Adenosine + Orthophosphate (R00183, EC 3.1.3.5). Catalysed by 5'/3'-nucleotidase: surE.
GMP => Guanosine. GMP + H2O <=> Guanosine + Orthophosphate (R01227, EC 3.1.3.5). Catalysed by 5'/3'-nucleotidase: surE.
Guanosine <=> Guanine. Guanosine + Orthophosphate <=> Guanine + alpha-D-Ribose 1-phosphate (R02147, EC 2.4.2.15). Catalysed by guanosine phosphorylase: K0C01_09950.
Adenine <=> AMP. AMP + Diphosphate <=> Adenine + 5-Phospho-alpha-D-ribose 1-diphosphate (R00190, EC 2.4.2.7). Catalysed by adenine phosphoribosyltransferase: K0C01_02060.
dGMP => Deoxyguanosine. dGMP + H2O <=> Deoxyguanosine + Orthophosphate (R01968, EC 3.1.3.5). Catalysed by 5'/3'-nucleotidase: surE.
Uracil => UMP. UMP + Diphosphate <=> Uracil + 5-Phospho-alpha-D-ribose 1-diphosphate (R00966, EC 2.4.2.9). Catalysed by uracil phosphoribosyltransferase: upp (K0C01_07815).
UMP => Uridine. UMP + H2O <=> Uridine + Orthophosphate (R00963, EC 3.1.3.5). Catalysed by 5'/3'-nucleotidase: surE.
Uridine <=> Uracil. Uridine + Orthophosphate <=> Uracil + alpha-D-Ribose 1-phosphate (R01876, EC 2.4.2.3). Catalysed by uridine phosphorylase: K0C01_03370.
CMP => Cytidine. CMP + H2O <=> Cytidine + Orthophosphate (R00511, EC 3.1.3.5). Catalysed by 5'/3'-nucleotidase: surE.
CMP <=> CDP. ATP + CMP <=> ADP + CDP (R00512, EC 2.7.4.25). Catalysed by CMP/dCMP kinase: K0C01_01780.
Cytidine => Uridine. Cytidine + H2O <=> Uridine + Ammonia (R01878, EC 3.5.4.5). Catalysed by cytidine deaminase: cdd (K0C01_12405).
dUMP => dUDP. ATP + dUMP <=> ADP + dUDP (R02098, EC 2.7.4.9). Catalysed by dTMP kinase: K0C01_02915, tmk.
dUMP => Deoxyuridine. dUMP + H2O <=> Deoxyuridine + Orthophosphate (R02102, EC 3.1.3.5). Catalysed by 5'/3'-nucleotidase: surE.
dCMP => Deoxycytidine. dCMP + H2O <=> Deoxycytidine + Orthophosphate (R01664, EC 3.1.3.5). Catalysed by 5'/3'-nucleotidase: surE.
dCMP <=> dCDP. ATP + dCMP <=> ADP + dCDP (R01665, EC 2.7.4.25). Catalysed by CMP/dCMP kinase: K0C01_01780.
Deoxycytidine => Deoxyuridine. Deoxycytidine + H2O <=> Deoxyuridine + Ammonia (R02485, EC 3.5.4.5). Catalysed by cytidine deaminase: cdd.
dCTP => dUTP. dCTP + H2O <=> dUTP + Ammonia (R02325, EC 3.5.4.13). Catalysed by dCTP deaminase: dcd (K0C01_03180).
dTMP => Thymidine. dTMP + H2O <=> Thymidine + Orthophosphate (R01569, EC 3.1.3.5). Catalysed by 5'/3'-nucleotidase: surE.
Xanthosine 5'-phosphate => Xanthosine. Xanthosine 5'-phosphate + H2O <=> Xanthosine + Orthophosphate (R02719, EC 3.1.3.5). Catalysed by 5'/3'-nucleotidase: surE.
XTP => Xanthosine 5'-phosphate. XTP + H2O <=> Xanthosine 5'-phosphate + Diphosphate (R02720, EC 3.6.1.66). Catalysed by XTP/dITP diphosphohydrolase: rdgB (K0C01_07345).
dIDP <=> dITP. ATP + dIDP <=> ADP + dITP (R03530, EC 2.7.4.6). Catalysed by nucleoside-diphosphate kinase: ndk.
dITP => 2'-Deoxyinosine 5'-phosphate. dITP + H2O <=> 2'-Deoxyinosine 5'-phosphate + Diphosphate (R03531, EC 3.6.1.66). Catalysed by XTP/dITP diphosphohydrolase: rdgB.
2'-Deoxyinosine 5'-phosphate => Deoxyinosine. 2'-Deoxyinosine 5'-phosphate + H2O <=> Deoxyinosine + Orthophosphate (R12958, EC 3.1.3.5). Catalysed by 5'/3'-nucleotidase: surE.
IDP <=> ITP. ATP + IDP <=> ADP + ITP (R00722, EC 2.7.4.6). Catalysed by nucleoside-diphosphate kinase: ndk.
dAMP <=> dADP. ATP + dAMP <=> ADP + dADP (R01547, EC 2.7.4.3). Catalysed by adenylate kinase: K0C01_06730; adenylate kinase: K0C01_00605.
dAMP => Deoxyadenosine. dAMP + H2O <=> Deoxyadenosine + Orthophosphate (R02088, EC 3.1.3.5). Catalysed by 5'/3'-nucleotidase: surE.

[Modules complete in this genome]
Adenine ribonucleotide biosynthesis, IMP => ADP,ATP (M00049)
Pyrimidine ribonucleotide biosynthesis, UMP => UDP/UTP,CDP/CTP (M00052)
